methanol oxidation to formaldehyde I in Hyphomicrobium nitrativorans
Subsystem of Hyphomicrobium-nitrativorans (paromita98/RECONSTRUCTION-OF-GENOME-SCALE-METABOLIC-MODEL), a genome-scale metabolic model of Hyphomicrobium nitrativorans. It holds 4 reactions and 6 genes.

1. rxn00847, EC 1.1.2.7
   Methanol + Pyrroloquinoline-quinone → Formaldehyde + PQQH2  (cytosol)
   Genes: NC_022997_1_1470310_1468703 or NC_022997_1_2637795_2636095 or NC_022997_1_2766230_2764458 or NC_022997_1_3025359_3023554 or NC_022997_1_3368372_3366543 or NC_022997_1_706641_708437

2. methanol:ferricytochrome-c oxidoreductase, EC 1.1.2.7
   2 Cytochrome c3+ + Methanol → 2 H+ + 2 Cytochrome c2+ + Formaldehyde  (cytosol)
   Genes: NC_022997_1_1470310_1468703 or NC_022997_1_2637795_2636095 or NC_022997_1_2766230_2764458 or NC_022997_1_3025359_3023554 or NC_022997_1_3368372_3366543 or NC_022997_1_706641_708437

3. ethanol:cytochrome c oxidoreductase, EC 1.1.2.7
   Ethanol + 2 Cytochrome cL ⇌ Acetaldehyde + 2 Ferrocytochrome cL  (cytosol)
   Genes: NC_022997_1_1470310_1468703 or NC_022997_1_2637795_2636095 or NC_022997_1_2766230_2764458 or NC_022997_1_3025359_3023554 or NC_022997_1_3368372_3366543 or NC_022997_1_706641_708437

4. 2-chloroethanol:cytochrome c oxidoreductase, EC 1.1.2.7
   2 Cytochrome cL + 2-Chloroethanol ⇌ 2-Chloroethanal + 2 Ferrocytochrome cL  (cytosol)
   Genes: NC_022997_1_1470310_1468703 or NC_022997_1_2637795_2636095 or NC_022997_1_2766230_2764458 or NC_022997_1_3025359_3023554 or NC_022997_1_3368372_3366543 or NC_022997_1_706641_708437